purine deoxyribonucleosides degradation I in an organism or community that the file does not name
Subsystem of bin_026 (David-Lee86/min-com-choc), a genome-scale metabolic model of an organism or community that the file does not name. It holds 4 reactions and 5 genes.

1. adenosine deaminase
   2'-deoxyadenosine + H2O + H+ → 2'-deoxyinosine + ammonium  (cytosol)
   Genes: (bin_026_contig363_1807_2130_-) or (bin_026_contig248_23864_24100_-) or (bin_026_contig248_23085_23840_-)

2. Deoxyinosine:orthophosphate ribosyltransferase
   2'-deoxyinosine + phosphate ⇌ hypoxanthine + 2-deoxy-α-D-ribose 1-phosphate  (cytosol)
   Genes: (bin_026_contig340_3691_3906_+) or (bin_026_contig340_3191_3370_+)

3. Deoxyguanosine:orthophosphate ribosyltransferase
   2'-deoxyguanosine + phosphate ⇌ guanine + 2-deoxy-α-D-ribose 1-phosphate  (cytosol)
   Genes: (bin_026_contig340_3691_3906_+) or (bin_026_contig340_3191_3370_+)

4. Deoxyadenosine:orthophosphate ribosyltransferase
   2'-deoxyadenosine + phosphate ⇌ adenine + 2-deoxy-α-D-ribose 1-phosphate  (cytosol)
   Genes: (bin_026_contig340_3691_3906_+) or (bin_026_contig340_3191_3370_+)